Reactions with no subsystem in Anaerobutyricum hallii DSM 3353
Subsystem of Eubacterium hallii DSM 3353 (cgj-tang/MAMBO_MCMC_run), a genome-scale metabolic model of Anaerobutyricum hallii DSM 3353. It holds 12 reactions and 10 genes.

1. O-Acetyl-L-homoserine acetate-lyase, EC 2.5.1.49
   O-Acetyl-L-homoserine + Reduced thioredoxin + thiosulfate(2-) <=> acetate + proton + L-homocysteine + Sulfite + Oxidized thioredoxin  (cytosol)
   Genes: 411469.3.peg.1430 or 411469.3.peg.2506 or 411469.3.peg.2809

2. 4-carboxymuconolactone decarboxylase, EC 4.1.1.44
   2-Carboxy-2,5-dihydro-5-oxofuran-2-acetate + proton => 5-Oxo-4,5-dihydrofuran-2-acetate + carbon dioxide  (cytosol)
   Genes: 0000000.0.peg.2288

3. exchange reaction for Pyridoxamine
   Pyridoxamine <=>  (extracellular)
   Genes: 411469.3.peg.1977

4. exchange reaction for Pyridoxal
   Pyridoxal <=>  (extracellular)
   Genes: 411469.3.peg.1977

5. exchange reaction for Pyridoxine
   Pyridoxine <=>  (extracellular)
   Genes: 411469.3.peg.1977

6. Nitrogenase, EC 1.19.6.1
   16 ATP + 8 Reduced ferredoxin + 16 Water + 2 Nitrogen => 16 ADP + 8 Oxidized ferredoxin + 2 Hydrogen + 12 proton + 4 Ammonium + 16 hydrogenphosphate  (cytosol)
   Genes: 0000000.0.peg.43

7. RE3351C
   5-Hydroxyisourate + Water <=> (R)-Allantoin + carbon dioxide  (cytosol)

8. Stearoyl-glycerol-3-phosphate O-acyltransferase
   Glycerol 3-phosphate + Stearoyl-CoA (n-C18:0CoA) => 1-octadecanoyl-sn-glycerol 3-phosphate + Coenzyme A  (cytosol)
   Genes: 0000000.0.peg.116 and 0000000.0.peg.2015

9. Isocitrate:NADP+ oxidoreductase (decarboxylating) Citrate cycle (TCA cycle) EC:1.1.1.42
   Isocitrate + Nicotinamide adenine dinucleotide phosphate <=> oxalatosuccinate(3-) + proton + Nicotinamide adenine dinucleotide phosphate - reduced  (cytosol)
   Genes: 0000000.0.peg.323

10. Oxalosuccinate:NADP+ oxidoreductase (decarboxylating) Citrate cycle (TCA cycle) EC:1.1.1.42
   oxalatosuccinate(3-) + proton => 2-Oxoglutarate + carbon dioxide  (cytosol)
   Genes: 0000000.0.peg.323

11. Formamidopyrimidine nucleoside triphosphate 7,8-8,9-dihydrolase Folate biosynthesis EC:3.5.4.16
   Formamidopyrimidine nucleoside triphosphate + Water => 2,5-Diaminopyrimidine nucleoside triphosphate + Formate + proton  (cytosol)
   Genes: 0000000.0.peg.95

12. biomass0
   0.0078094 acyl carrier protein + 0.029088 Peptidoglycan polymer (n subunits) + 0.50006 L-alanine + 0.0078094 S-Adenosyl-L-methionine + 0.28827 L-argininium(1+) + 0.23468 L-asparagine + 0.23468 L-aspartate(1-) + 40.1701 ATP + 0.0078094 calcium(2+) + 0.0078094 Chloride + 0.0078094 Coenzyme A + 0.0078094 Co2+ + 0.029088 core oligosaccharide lipid A + 0.12988 CTP + 0.0078094 Cu2+ + 0.08898 L-cysteine + 0.011747 dATP + 0.011747 dCTP + 0.011747 dGTP + DNA replication + 0.011747 dTTP + 0.0078094 Flavin adenine dinucleotide oxidized + 0.0078094 Fe2+ + 0.0078094 Fe3+ + 0.25601 L-glutamine + 0.25601 L-glutamate(1-) + 0.5958 Glycine + 0.2091 GTP + 34.7965 Water + 0.092623 L-histidine + 0.28255 L-isoleucine + 0.0078094 potassium + 0.43866 L-leucine + 0.33355 L-lysinium(1+) + 0.14934 L-methionine + 0.0078094 magnesium + 0.0078094 Mn2+ + 0.0078094 Nicotinamide adenine dinucleotide + 0.0078094 Nicotinamide adenine dinucleotide phosphate + 0.18056 L-phenylalanine + 0.21543 L-proline + Protein biosynthesis + 0.0078094 Pyridoxal 5'-phosphate + 0.0078094 Riboflavin + RNA transcription + 0.2097 L-serine + 0.0078094 sulfate + 0.24665 L-threonine + 0.055157 L-tryptophan + 0.13425 L-tyrosine + 0.029088 Undecaprenyl diphosphate + 0.14027 UTP + 0.4116 L-valine + 0.0078094 Zinc => 0.029088 Peptidoglycan polymer (n-1 subunits) + 40 ADP + 0.0078094 apoprotein + Produced biomass + 40 proton + 39.9922 hydrogenphosphate + 0.6024 Diphosphate  (cytosol)